Amino acids and related molecules in an organism or community that the file does not name
Subsystem of GCF_902374605.1 (pascalaldo/bigg_models_data), a genome-scale metabolic model of an organism or community that the file does not name. It holds 7 reactions and 7 genes.
The model file names no subsystems; reactions are grouped by the subsystem or pathway that their identifiers have in BiGG, VMH, KEGG or MetaCyc, so a group may be only a fragment of its pathway.

- D-Alanyl-D-alanine + H2O => 2 D-Alanine in the extracellular space. D alanyl aminopeptidase (EC 3.4.13.22), encoded by CLOINNGCF_902374605_14440.
- L-Glutamine + 5-[(5-phospho-1-deoxyribulos-1-ylamino)methylideneamino]-1-(5-phosphoribosyl)imidazole-4-carboxamide => 5-Amino-1-(5-Phospho-D-ribosyl)imidazole-4-carboxamide + D-erythro-1-(Imidazol-4-yl)glycerol 3-phosphate + L-Glutamate + H+ in the cytosol. Imidazole glycerol 3 phosphate synthase (EC 2.4.2.-, 4.1.3.-), encoded by CLOINNGCF_902374605_20740.
- D-erythro-1-(Imidazol-4-yl)glycerol 3-phosphate => H2O + 3-(Imidazol-4-yl)-2-oxopropyl phosphate in the cytosol. Imidazoleglycerol phosphate dehydratase (EC 4.2.1.19), encoded by CLOINNGCF_902374605_20755.
- L-Glutamate + 3-(Imidazol-4-yl)-2-oxopropyl phosphate <=> 2-Oxoglutarate + L-Histidinol phosphate in the cytosol. Histidinol phosphate transaminase (EC 2.6.1.9), encoded by CLOINNGCF_902374605_20750.
- Carbamoyl phosphate + L Ornithine <=> L-Citrulline + H+ + Phosphate in the cytosol. Ornithine carbamoyltransferase (EC 2.1.3.3), encoded by CLOINNGCF_902374605_07130.
- L Methionine S oxide + Reduced thioredoxin => H2O + L-Methionine + Oxidized thioredoxin in the cytosol. L methionine S oxide reductase  trdrd (EC 1.8.4.13, 1.8.4.14), encoded by CLOINNGCF_902374605_01790 or CLOINNGCF_902374605_15150.
- Hydrogen peroxide + L-Methionine => H2O + L Methionine S oxide in the cytosol. L methionine S oxide reductase  H2O2, encoded by CLOINNGCF_902374605_15150.